Mismatch repair - Bacillus anthracis Ames
KEGG pathway ban03430
Organism: Bacillus anthracis Ames (Prokaryotes > Bacteria > Bacilli > Bacillus)
Derived from the reference map by orthology, which does not show that the pathway is active here.
Class: Genetic Information Processing > Replication and repair

[Genes]
mutS (BA_3905): DNA mismatch repair protein MutS [K03555]
BA_3547: putative MutS family protein [K07456]
BA_4794: MutS2 family protein [K07456]
mutL (BA_3904): DNA mismatch repair protein MutL [K03572]
pcrA (BA_0305): ATP-dependent DNA helicase PcrA [K03657; EC 5.6.2.4]
BA_1040: helicase, UvrD/Rep family [K03657; EC 5.6.2.4]
BA_1239: ATP-dependent DNA helicase, UvrD/REP family [K03657; EC 5.6.2.4]
BA_2814: uvrD/Rep helicase family protein [K03657; EC 5.6.2.4]
xseA (BA_4404): exodeoxyribonuclease VII, large subunit [K03601; EC 3.1.11.6]
xseB (BA_4403): exodeoxyribonuclease VII, small subunit [K03602; EC 3.1.11.6]
recJ (BA_4639): single-stranded-DNA-specific exonuclease RecJ [K07462; EC 3.1.-.-]
ssb2 (BA_2168): single-stranded DNA-binding protein [K03111]
ssb1 (BA_5722): single-stranded DNA-binding protein [K03111]
dnaE (BA_4849): DNA polymerase III, alpha subunit [K02337; EC 2.7.7.7]
polC (BA_3955): DNA polymerase III, alpha subunit, Gram-positive type [K03763; EC 2.7.7.7]
dnaN1 (BA_0002): DNA polymerase III, beta subunit [K02338; EC 2.7.7.7]
dnaN2 (BA_2684): DNA polymerase III, beta subunit [K02338; EC 2.7.7.7]
dnaX (BA_0019): DNA polymerase III, gamma and tau subunit [K02343; EC 2.7.7.7]
holA (BA_4548): DNA polymerase III, delta subunit [K02340; EC 2.7.7.7]
holB (BA_0028): DNA polymerase III, delta prime subunit [K02341; EC 2.7.7.7]
BA_3672: putative DNA polymerase III, epsilon subunit [K02342; EC 2.7.7.7]
ligA (BA_0306): DNA ligase (NAD(+)) [K01972; EC 6.5.1.2]
